# Cardiolipin Biosynthesis CL(14:0/16:0/18:2(9Z,11Z)/23:0) (SMP0274190)

Organism: Mus musculus
Category: Metabolite Pathway / Metabolic

## Description
Cardiolipin (CL) is an important component of the inner mitochondrial membrane where it constitutes about 20% of the total lipid composition. It is essential for the optimal function of numerous enzymes that are involved in mitochondrial energy metabolism (Wikipedia). Cardiolipin biosynthesis occurs mainly in the mitochondria, but there also exists an alternative synthesis route for CDP-diacylglycerol that takes place in the endoplasmic reticulum. This second route may supplement this pathway. All membrane-localized enzymes are coloured dark green in the image. First, dihydroxyacetone phosphate (or glycerone phosphate) from glycolysis is used by the cytosolic enzyme glycerol-3-phosphate dehydrogenase [NAD(+)] to synthesize sn-glycerol 3-phosphate. Second, the mitochondrial outer membrane enzyme glycerol-3-phosphate acyltransferase esterifies an acyl-group to the sn-1 position of sn-glycerol 3-phosphate to form 1-acyl-sn-glycerol 3-phosphate (lysophosphatidic acid or LPA). Third, the enzyme 1-acyl-sn-glycerol-3-phosphate acyltransferase converts LPA into phosphatidic acid (PA or 1,2-diacyl-sn-glycerol 3-phosphate) by esterifying an acyl-group to the sn-2 position of the glycerol backbone. PA is then transferred to the inner mitochondrial membrane to continue cardiolipin synthesis. Fourth, magnesium-dependent phosphatidate cytidylyltransferase catalyzes the conversion of PA into CDP-diacylglycerol. Fifth, CDP-diacylglycerol--glycerol-3-phosphate 3-phosphatidyltransferase synthesizes phosphatidylglycerophosphate (PGP). Sixth, phosphatidylglycerophosphatase and protein-tyrosine phosphatase dephosphorylates PGP to form phosphatidylglycerol (PG). Last, cardiolipin synthase catalyzes the synthesis of cardiolipin by transferring a phosphatidyl group from a second CDP-diacylglycerol to PG. It requires a divalent metal cation cofactor.

## References
PMID 3027100, PMID 3755721, PMID 3015943, PMID 1721057, PMID 16682971, PMID 16141072